blankName (saracardoso/Metabolic_Models): genome-scale metabolic model of Homo sapiens
File SMC07_SMC07-N_Regulatory CD4 Tcells.xml.gz in the GitHub repository saracardoso/Metabolic_Models.

The model has 11894 reactions, 7131 metabolites and 3052 genes. Metabolites by compartment: cytosol 2708, extracellular 1599, mitochondria 817, endoplasmic reticulum 783, peroxisome 422, lysosome 395, Golgi apparatus 286, nucleus 120, inner mitochondria 1.

Subsystems (reactions, genes):
- Transport reactions: 4034, 586
- Exchange/demand reactions: 1497, 0
- Drug metabolism: 572, 55
- Fatty acid oxidation: 455, 65
- Peptide metabolism: 242, 0
- Bile acid biosynthesis: 230, 97
- Formation and hydrolysis of cholesterol esters: 173, 4
- Leukotriene metabolism: 169, 205
- Carnitine shuttle (endoplasmic reticular): 131, 7
- Xenobiotics metabolism: 122, 98
- Sphingolipid metabolism: 120, 134
- Nucleotide metabolism: 118, 159
- Arachidonic acid metabolism: 118, 107
- Carnitine shuttle (mitochondrial): 112, 8
- Phenylalanine, tyrosine and tryptophan biosynthesis: 106, 109
- Purine metabolism: 104, 138
- Glycerophospholipid metabolism: 94, 109
- Inositol phosphate metabolism: 87, 108
- N-glycan metabolism: 84, 69
- Keratan sulfate degradation: 76, 13
- Omega-3 fatty acid metabolism: 75, 53
- Glycerolipid metabolism: 74, 66
- Pyrimidine metabolism: 73, 75
- Steroid metabolism: 73, 92
- Fatty acid activation (cytosolic): 67, 17
- Arginine and proline metabolism: 65, 53
- Glycine, serine and threonine metabolism: 63, 50
- Retinol metabolism: 63, 99
- Fatty acid biosynthesis: 62, 22
- Acyl-CoA hydrolysis: 62, 8
- Estrogen metabolism: 62, 71
- Folate metabolism: 62, 18
- Prostaglandin biosynthesis: 61, 39
- Beta oxidation of even-chain fatty acids (mitochondrial): 59, 13
- Keratan sulfate biosynthesis: 59, 22
- Cholesterol metabolism: 57, 31
- Carnitine shuttle (cytosolic): 56, 3
- Fatty acid activation (endoplasmic reticular): 55, 11
- Tyrosine metabolism: 53, 40
- Miscellaneous: 53, 68
- Valine, leucine, and isoleucine metabolism: 52, 48
- Beta oxidation of even-chain fatty acids (peroxisomal): 50, 9
- Blood group biosynthesis: 49, 16
- Tricarboxylic acid cycle and glyoxylate/dicarboxylate metabolism: 47, 53
- Chondroitin / heparan sulfate biosynthesis: 45, 44
- Vitamin E metabolism: 45, 55
- Chondroitin sulfate degradation: 44, 17
- Glycolysis / Gluconeogenesis: 40, 81
- Cysteine and methionine metabolism: 40, 39
- Glycosphingolipid biosynthesis-lacto and neolacto series: 40, 25
- Omega-6 fatty acid metabolism: 39, 38
- Starch and sucrose metabolism: 38, 31
- Beta oxidation of unsaturated fatty acids (n-9) (peroxisomal): 38, 9
- Beta oxidation of odd-chain fatty acids (mitochondrial): 38, 12
- Alanine, aspartate and glutamate metabolism: 37, 37
- Lysine metabolism: 37, 46
- Protein degradation: 35, 21
- Pyruvate metabolism: 33, 47
- Bile acid recycling: 33, 16
- Amino sugar and nucleotide sugar metabolism: 32, 31
- Fatty acid biosynthesis (unsaturated): 32, 15
- Glycosphingolipid biosynthesis-ganglio series: 32, 24
- Nicotinate and nicotinamide metabolism: 32, 48
- Fatty acid biosynthesis (even-chain): 30, 6
- Eicosanoid metabolism: 30, 32
- Heparan sulfate degradation: 30, 13
- Pentose phosphate pathway: 29, 29
- Fatty acid biosynthesis (odd-chain): 29, 1
- Linoleate metabolism: 29, 61
- Androgen metabolism: 29, 23
- Glycosylphosphatidylinositol (GPI)-anchor biosynthesis: 29, 25
- Vitamin D metabolism: 28, 10
- Cholesterol biosynthesis 1 (Bloch pathway): 27, 21
- Biopterin metabolism: 27, 12
- Pool reactions: 25, 19
- Protein assembly: 24, 13
- Beta oxidation of poly-unsaturated fatty acids (mitochondrial): 22, 11
- Galactose metabolism: 21, 29
- Propanoate metabolism: 21, 45
- Acylglycerides metabolism: 21, 39
- Beta oxidation of phytanic acid (peroxisomal): 21, 24
- Beta oxidation of unsaturated fatty acids (n-9) (mitochondrial): 21, 14
- Glycosphingolipid metabolism: 21, 78
- Isolated: 21, 474
- Aminoacyl-tRNA biosynthesis: 20, 20
- Fatty acid elongation (even-chain): 20, 15
- O-glycan metabolism: 19, 33
- Beta oxidation of di-unsaturated fatty acids (n-6) (peroxisomal): 19, 11
- Beta oxidation of di-unsaturated fatty acids (n-6) (mitochondrial): 19, 16
- Pantothenate and CoA biosynthesis: 19, 15
- Porphyrin metabolism: 18, 18
- Fructose and mannose metabolism: 17, 27
- Glutathione metabolism: 17, 33
- Beta oxidation of unsaturated fatty acids (n-7) (mitochondrial): 17, 14
- Cholesterol biosynthesis 3 (Kandustch-Russell pathway): 16, 9
- Pentose and glucuronate interconversions: 15, 13
- Histidine metabolism: 15, 45
- Tryptophan metabolism: 14, 19
- Biotin metabolism: 14, 4
- Beta-alanine metabolism: 13, 19
- Beta oxidation of branched-chain fatty acids (mitochondrial): 13, 10
- Serotonin and melatonin biosynthesis: 13, 29
- Metabolism of other amino acids: 12, 9
- Fatty acid elongation (odd-chain): 12, 15
- Fatty acid desaturation (even-chain): 12, 6
- Dietary fiber binding: 12, 0
- Glucocorticoid biosynthesis: 11, 8
- Ascorbate and aldarate metabolism: 11, 8
- Vitamin B6 metabolism: 11, 8
- Oxidative phosphorylation: 10, 100
- ROS detoxification: 10, 4
- Terpenoid backbone biosynthesis: 10, 8
- Glycosphingolipid biosynthesis-globo series: 10, 13
- Ubiquinone synthesis: 10, 3
- Artificial reactions: 9, 0
- Protein modification: 8, 205
- Sulfur metabolism: 8, 7
- C5-branched dibasic acid metabolism: 8, 3
- Carnitine shuttle (peroxisomal): 8, 7
- Beta oxidation of unsaturated fatty acids (n-7) (peroxisomal): 8, 9
- Ether lipid metabolism: 8, 40
- Phosphatidylinositol phosphate metabolism: 8, 9
- Butanoate metabolism: 7, 18
- Riboflavin metabolism: 6, 13
- Thiamine metabolism: 6, 3
- Vitamin A metabolism: 6, 7
- Phenylalanine metabolism: 6, 3
- Cholesterol biosynthesis 2: 4, 3
- Heme synthesis: 4, 2
- Vitamin B12 metabolism: 3, 2
- Heme degradation: 3, 3
- CoA synthesis: 3, 1
- Fatty acid desaturation (odd-chain): 2, 2
- Urea cycle: 2, 1
- Hippurate metabolism: 2, 0
- Lipoic acid metabolism: 1, 1
- Beta oxidation of odd-chain fatty acids (peroxisomal): 1, 0
- Vitamin C metabolism: 1, 0
- Vitamin B2 metabolism: 1, 1
- CoA catabolism: 1, 0

Biomass reaction Protein pool for biomass reaction: 0.0721 glycyl-tRNA(gly) + 0.0801 L-alanyl-tRNA(ala) + 0.0512 L-arginyl-tRNA(arg) + 0.0375 L-asparaginyl-tRNA(asn) + 0.0556 L-aspartyl-tRNA(asp) + 0.0183 L-cysteinyl-tRNA(cys) + 0.0428 L-glutaminyl-tRNA(gln) + 0.0783 L-glutamyl-tRNA(glu) + 0.0228 L-histidyl-tRNA(his) + 0.0442 L-isoleucyl-tRNA(ile) + 0.0911 L-leucyl-tRNA(leu) + 0.0719 L-lysyl-tRNA(lys) + 0.0222 L-methionyl-tRNA(met) + 0.0368 L-phenylalanyl-tRNA(phe) + 0.051 L-prolyl-tRNA(pro) + 0.0661 L-seryl-tRNA(ser) + 0.0535 L-threonyl-tRNA(thr) + 0.0098 L-tryptophanyl-tRNA(trp) + 0.0281 L-tyrosyl-tRNA(tyr) + 0.0667 L-valyl-tRNA(val) => 0.0801 tRNA(ala) + 0.0512 tRNA(arg) + 0.0375 tRNA(asn) + 0.0556 tRNA(asp) + 0.0183 tRNA(cys) + 0.0428 tRNA(gln) + 0.0783 tRNA(glu) + 0.0721 tRNA(gly) + 0.0228 tRNA(his) + 0.0442 tRNA(ile) + 0.0911 tRNA(leu) + 0.0719 tRNA(lys) + 0.0222 tRNA(met) + 0.0368 tRNA(phe) + 0.051 tRNA(pro) + 0.0661 tRNA(ser) + 0.0535 tRNA(thr) + 0.0098 tRNA(trp) + 0.0281 tRNA(tyr) + 0.0667 tRNA(val) + protein pool biomass

Biomass reaction Lipid pool for biomass reaction: 0.1155 cholesterol + 0.0115 cholesterol-ester pool + 0.0205 CL pool + 0.5029 PC-LD pool + 0.1905 PE-LD pool + 0.0692 PI pool + 0.019 PS-LD pool + 0.0613 SM pool + 0.0096 PG-CL pool => lipid pool biomass